Polyprenyl Metabolism in Rhodovulum sulfidophilum AB26
Subsystem of EMBL GEMs Rhodovulum sulfidophilum AB26, a genome-scale metabolic model of Rhodovulum sulfidophilum AB26. It holds 3 reactions and 2 genes.
The model file names no subsystems; reactions are grouped by the subsystem or pathway that their identifiers have in BiGG, VMH, KEGG or MetaCyc, so a group may be only a fragment of its pathway.

reaction | equation | compartment | EC | gene rule | PMID
DPPS: Decaprenyl synthase | Farnesyl diphosphate + 7 Isopentenyl diphosphate → 7 Diphosphate + All trans Decaprenyl diphosphate | cytosol | 2.5.1.91 | WP_081382296.1 | -
UDPDPS: Undecaprenyl-diphosphate synthase | Isopentenyl diphosphate + All trans Decaprenyl diphosphate → Diphosphate + Undecaprenyl diphosphate | cytosol | - | WP_081382296.1 | -
MECDPDH: 2C-methyl-D-erythritol 2,4 cyclodiphosphate dehydratase | 2-C-methyl-D-erythritol 2,4-cyclodiphosphate + H+ → 1-hydroxy-2-methyl-2-(E)-butenyl 4-diphosphate + H2O | cytosol | - | WP_075785121.1 | -

Genes: WP_081382296.1, WP_075785121.1